Organism: Caenorhabditis elegans
Category: Metabolic

Description:
A triglyceride (TG, triacylglycerol, TAG, or triacylglyceride) is an ester derived from glycerol and three fatty acids. Triglycerides are the main constituents of body fat in humans and other animals, as well as vegetable fat (Wikipedia). De novo biosynthesis of triglycerides is also known as the phosphatidic acid pathway. All membrane-localized enzymes are coloured dark green in the image. First, dihydroxyacetone phosphate (or glycerone phosphate) from glycolysis is used by the cytoplasmic enzyme glycerol-3-phosphate dehydrogenase [NAD(+)] to synthesize sn-glycerol 3-phosphate. Second, the mitochondrial outer membrane enzyme glycerol-3-phosphate acyltransferase esterifies an acyl-group to the sn-1 position of sn-glycerol 3-phosphate to form 1-acyl-sn-glycerol 3-phosphate (lysophosphatidic acid or LPA). The next three steps are localized to the endoplasmic reticulum membrane. The enzyme 1-acyl-sn-glycerol-3-phosphate acyltransferase converts LPA into phosphatidic acid (1,2-diacyl-sn-glycerol 3-phosphate) by esterifying an acyl-group to the sn-2 position of the glycerol backbone. Next, phosphatidate phosphatase catalyzes the conversion of phosphatidic acid into diacylglycerol. Last, the enzyme diacylglycerol O-acyltransferase synthesizes triacylglycerol from diacylglycerol and a fatty acyl-CoA.

Steps:
1. NADH + Dihydroxyacetone phosphate + Hydrogen Ion => NAD + Glycerol 3-phosphate; catalyst: Glycerol-3-phosphate dehydrogenase [NAD(+)], cytoplasmic (gpdh-2)
2. Linoleoyl-CoA + Glycerol 3-phosphate => Coenzyme A + LPA(18:2(9Z,12Z)/0:0); catalyst: Probable glycerol-3-phosphate acyltransferase, mitochondrial (acl-6)
3. Transport: LPA(18:2(9Z,12Z)/0:0) [Mitochondrial Outer Membrane] => LPA(18:2(9Z,12Z)/0:0) [Endoplasmic Reticulum Membrane]
4. Linoleoyl-CoA + LPA(18:2(9Z,12Z)/0:0) => Coenzyme A + PA(18:2(9Z,12Z)/18:2(9Z,12Z)); catalyst: Putative 1-acyl-sn-glycerol-3-phosphate acyltransferase acl-1 (acl-1)
5. Water + PA(18:2(9Z,12Z)/18:2(9Z,12Z)) => DG(18:2(9Z,12Z)/18:2(9Z,12Z)/0:0) + Phosphate; catalyst: LiPIN (Mammalian lipodystrophy associated) homolog (lpin-1)
6. DG(18:2(9Z,12Z)/18:2(9Z,12Z)/0:0) + gamma-Linolenoyl-CoA => Coenzyme A + TG(18:2(9Z,12Z)/18:2(9Z,12Z)/18:3(6Z,9Z,12Z))[iso3]; catalyst: O-acyltransferase (mboa-2)

Linked pathways:
Glycolysis via Dihydroxyacetone phosphate

Proteins:
Probable glycerol-3-phosphate dehydrogenase 2 (gpdh-2, P34517); O-acyltransferase (mboa-2, Q9NCE1); LiPIN (Mammalian lipodystrophy associated) homolog (lpin-1, Q9XXT5); Putative 1-acyl-sn-glycerol-3-phosphate acyltransferase acl-1 (acl-1, Q93841); Probable glycerol-3-phosphate acyltransferase, mitochondrial (acl-6, Q22949)

Metabolites:
Coenzyme A; DG(18:2(9Z,12Z)/18:2(9Z,12Z)/0:0); Dihydroxyacetone phosphate; Glycerol 3-phosphate; Hydrogen Ion; LPA(18:2(9Z,12Z)/0:0); Linoleoyl-CoA; NAD; NADH; PA(18:2(9Z,12Z)/18:2(9Z,12Z)); Phosphate; TG(18:2(9Z,12Z)/18:2(9Z,12Z)/18:3(6Z,9Z,12Z))[iso3]; Water; gamma-Linolenoyl-CoA

Pathway: De Novo Triacylglycerol Biosynthesis TG(18:2(9Z,12Z)/18:2(9Z,12Z)/18:3(6Z,9Z,12Z)) (SMP0086240, PW087259)